Phosphonate and phosphinate metabolism in Listeria monocytogenes 07PF0776
Subsystem of Path2Models BMID000000142608, a genome-scale metabolic model of Listeria monocytogenes 07PF0776. It holds 2 reactions and 2 genes.
The model assigns no subsystems; reactions are grouped by the KEGG pathway of their KEGG reaction, so a group may be only a fragment of its pathway. Arrows are two-way because the pipeline did not curate directions.

1. Phosphonoacetate phosphonohydrolase, EC 3.11.1.2
   H2O + hydrogen phosphonatoacetate(2-) ⇌ H(+) + acetate + phosphate  (intracellular)
   Genes: MUO_02025

2. acetyl-CoA:demethylphosphinothricin N-acetyltransferase, EC 2.3.1.-
   H(+) + CoA + N-acetyl demethylphosphinothricin ⇌ acetyl-CoA(4-) + demethyl-phosphinothricin  (intracellular)
   Genes: MUO_07225

Genes: MUO_02025, MUO_07225